De Novo Triacylglycerol Biosynthesis TG(14:0/16:1(9Z)/20:0) (SMP0016414, PW017289)

Organism: Homo sapiens
Category: Metabolic

Summary:
A triglyceride (TG, triacylglycerol, TAG, or triacylglyceride) is an ester derived from glycerol and three fatty acids. Triglycerides are the main constituents of body fat in humans and other animals, as well as vegetable fat. They are also present in the blood to enable the bidirectional transference of adipose fat and blood glucose from the liver, and are a major component of human skin oils. (Wikipedia) De novo biosynthesis of triglycerides is also known as the phosphatidic acid pathway, and it is mainly associated with the liver and adipose tissue. All membrane-localized enzymes are coloured dark green in the image. First, dihydroxyacetone phosphate (or glycerone phosphate) from glycolysis is used by the cytosolic enzyme glycerol-3-phosphate dehydrogenase [NAD(+)] to synthesize sn-glycerol 3-phosphate. Second, the mitochondrial outer membrane enzyme glycerol-3-phosphate acyltransferase esterifies an acyl-group to the sn-1 position of sn-glycerol 3-phosphate to form 1-acyl-sn-glycerol 3-phosphate (lysophosphatidic acid or LPA). The next three steps are localized to the endoplasmic reticulum membrane. The enzyme 1-acyl-sn-glycerol-3-phosphate acyltransferase converts LPA into phosphatidic acid (1,2-diacyl-sn-glycerol 3-phosphate) by esterifying an acyl-group to the sn-2 position of the glycerol backbone. Next, magnesium-dependent phosphatidate phosphatase catalyzes the conversion of phosphatidic acid into diacylglycerol. Last, the enzyme diacylglycerol O-acyltransferase synthesizes triacylglycerol from diacylglycerol and a fatty acyl-CoA.

Reactions:
1. NADH + Dihydroxyacetone phosphate + Hydrogen Ion => NAD + Glycerol 3-phosphate; enzyme: Glycerol-3-phosphate dehydrogenase [NAD(+)], cytoplasmic (GPD1)
2. Tetradecanoyl-CoA + Glycerol 3-phosphate => Coenzyme A + LPA(14:0/0:0); enzyme: Glycerol-3-phosphate acyltransferase 1, mitochondrial (GPAM)
3. LPA(14:0/0:0) + Palmitoleyl-CoA => Coenzyme A + PA(14:0/16:1(9Z)); enzyme: 1-acyl-sn-glycerol-3-phosphate acyltransferase alpha (AGPAT1)
4. Water + PA(14:0/16:1(9Z)) => DG(14:0/16:1(9Z)/0:0) + Phosphate; enzyme: Phosphatidate phosphatase LPIN1 (LPIN1)
5. Eicosanoyl-CoA + DG(14:0/16:1(9Z)/0:0) => Coenzyme A + TG(14:0/16:1(9Z)/20:0); enzyme: Diacylglycerol O-acyltransferase 1 (DGAT1)

Linked pathways:
Glycolysis via Dihydroxyacetone phosphate

Proteins:
Glycerol-3-phosphate acyltransferase 1, mitochondrial (GPAM, Q9HCL2); Glycerol-3-phosphate dehydrogenase [NAD(+)], cytoplasmic (GPD1, P21695); 1-acyl-sn-glycerol-3-phosphate acyltransferase alpha (AGPAT1, Q99943); Diacylglycerol O-acyltransferase 1 (DGAT1, O75907); Phosphatidate phosphatase LPIN1 (LPIN1, Q14693)

Metabolites:
Coenzyme A; DG(14:0/16:1(9Z)/0:0); Dihydroxyacetone phosphate; Eicosanoyl-CoA; Glycerol 3-phosphate; Hydrogen Ion; LPA(14:0/0:0); NAD; NADH; PA(14:0/16:1(9Z)); Palmitoleyl-CoA; Phosphate; TG(14:0/16:1(9Z)/20:0); Tetradecanoyl-CoA; Water

References:
PMID 18238778, PMID 21873652, PMID 16214399, PMID 8944226, PMID 24549054, PMID 7772607, PMID 14702039, PMID 17974005